carve_LBmedium_gram_Btheta (inestm28/BioinformaticsDissertation2022): Fatty acid activation
Organism: an organism or community that the file does not name
6 reactions and 2 genes.
The model file names no subsystems; reactions are grouped by the subsystem or pathway that their identifiers have in BiGG, VMH, KEGG or MetaCyc, so a group may be only a fragment of its pathway.

- ATP + CoA + Hexadecanoate (n-C16:0) => AMP + Palmitoyl-CoA (n-C16:0CoA) + Diphosphate in the cytosol. Fatty acid  CoA ligase  hexadecanoate (EC 6.2.1.3), encoded by WP_008762502.1 or WP_011108477.1.
- ATP + CoA + Hexadecenoate (n-C16:1) => AMP + Hexadecenoyl-CoA (n-C16:1CoA) + Diphosphate in the cytosol. Fatty acid  CoA ligase  hexadecenoate, encoded by WP_011108477.1.
- ATP + CoA + Octadecanoate (n-C18:0) => AMP + Diphosphate + Stearoyl-CoA (n-C18:0CoA) in the cytosol. Fatty acid  CoA ligase  octadecanoate (EC 6.2.1.3), encoded by WP_008762502.1.
- ATP + CoA + Octadecenoate (n-C18:1) => AMP + Octadecenoyl-CoA (n-C18:1CoA) + Diphosphate in the cytosol. Fatty acid  CoA ligase  octadecenoate, encoded by WP_008762502.1 or WP_011108477.1.
- ATP + CoA + Vaccenic acid => AMP + Diphosphate + Vaccenyl coenzyme A in the cytosol. Fatty-acid--CoA ligase, encoded by WP_008762502.1.
- ATP + CoA + Linoleic acid (all cis C18:2) n-6 => AMP + Linoleic coenzyme A + Diphosphate in the cytosol. Linoleic acid:CoA ligase (AMP-forming) (EC 6.2.1.3), encoded by WP_008762502.1.

Genes: WP_008762502.1, WP_011108477.1